Starch and sucrose metabolism in Acinetobacter baumannii AB TG2026
Subsystem of AGORA2 Acinetobacter baumannii AB TG2026, a genome-scale metabolic model of Acinetobacter baumannii AB TG2026, version 2.01. It holds 3 reactions and 3 genes.

reaction | equation | compartment | EC | gene rule | PMID
maltose-6-phosphate hydrolase | H2O + Maltose 6-phosphate => D-Glucose 6-phosphate + D-glucose | cytosol | 3.2.1.122 | B774_RS0114490 | -
alpha,alpha-trehalose-phosphate synthase (UDP-forming) | D-Glucose 6-phosphate + UDPglucose => H+ + alpha,alpha-Trehalose 6-phosphate + UDP | cytosol | 2.4.1.15 | B774_RS0106460 | -
trehalose-phosphatase | H2O + alpha,alpha-Trehalose 6-phosphate => phosphate + Trehalose | cytosol | 3.1.3.12 | B774_RS0106465 | -

Genes: B774_RS0114490, B774_RS0106465, B774_RS0106460